Organism: Bos taurus
Category: Metabolic

## Summary
A triglyceride (TG, triacylglycerol, TAG, or triacylglyceride) is an ester derived from glycerol and three fatty acids. Triglycerides are the main constituents of body fat in humans and other animals, as well as vegetable fat. They are also present in the blood to enable the bidirectional transference of adipose fat and blood glucose from the liver, and are a major component of human skin oils (Wikipedia). De novo biosynthesis of triglycerides is also known as the phosphatidic acid pathway, and it is mainly associated with the liver and adipose tissue. All membrane-localized enzymes are coloured dark green in the image. First, dihydroxyacetone phosphate (or glycerone phosphate) from glycolysis is used by the cytosolic enzyme glycerol-3-phosphate dehydrogenase [NAD(+)] to synthesize sn-glycerol 3-phosphate. Second, the mitochondrial outer membrane enzyme glycerol-3-phosphate acyltransferase esterifies an acyl-group to the sn-1 position of sn-glycerol 3-phosphate to form 1-acyl-sn-glycerol 3-phosphate (lysophosphatidic acid or LPA). The next three steps are localized to the endoplasmic reticulum membrane. The enzyme 1-acyl-sn-glycerol-3-phosphate acyltransferase converts LPA into phosphatidic acid (1,2-diacyl-sn-glycerol 3-phosphate) by esterifying an acyl-group to the sn-2 position of the glycerol backbone. Next, magnesium-dependent phosphatidate phosphatase catalyzes the conversion of phosphatidic acid into diacylglycerol. Last, the enzyme diacylglycerol O-acyltransferase synthesizes triacylglycerol from diacylglycerol and a fatty acyl-CoA.

## Proteins
Glycerol-3-phosphate dehydrogenase [NAD(+)], cytoplasmic (GPD1, Q5EA88); Dihydroxyacetone phosphate acyltransferase (GNPAT, A4IF87); Lipin 1 (LPIN1, E1BPE8); Diacylglycerol O-acyltransferase 1 (DGAT1, Q8MK44); 1-acyl-sn-glycerol-3-phosphate acyltransferase alpha (AGPAT1, Q95JH2)

## Metabolites
Coenzyme A; DG(20:0/20:1(11Z)/0:0); Dihydroxyacetone phosphate; Eicosanoyl-CoA; Glycerol 3-phosphate; Gondoyl-CoA; Hydrogen Ion; LPA(20:0/0:0); NAD; NADH; Osbondoyl-CoA; PA(20:0/20:1(11Z)); Phosphate; TG(20:0/20:1(11Z)/22:5(4Z,7Z,10Z,13Z,16Z)); Water

## Steps
1. NADH + Dihydroxyacetone phosphate + Hydrogen Ion => NAD + Glycerol 3-phosphate; enzyme: Glycerol-3-phosphate dehydrogenase [NAD(+)], cytoplasmic (GPD1)
2. Eicosanoyl-CoA + Glycerol 3-phosphate => Coenzyme A + LPA(20:0/0:0); enzyme: Dihydroxyacetone phosphate acyltransferase (GNPAT)
3. Transport: LPA(20:0/0:0) [Mitochondrial Outer Membrane] => LPA(20:0/0:0) [Endoplasmic Reticulum Membrane]
4. LPA(20:0/0:0) + Gondoyl-CoA => Coenzyme A + PA(20:0/20:1(11Z)); enzyme: 1-acyl-sn-glycerol-3-phosphate acyltransferase alpha (AGPAT1)
5. PA(20:0/20:1(11Z)) + Water => DG(20:0/20:1(11Z)/0:0) + Phosphate; enzyme: Lipin 1 (LPIN1)
6. DG(20:0/20:1(11Z)/0:0) + Osbondoyl-CoA => Coenzyme A + TG(20:0/20:1(11Z)/22:5(4Z,7Z,10Z,13Z,16Z)); enzyme: Diacylglycerol O-acyltransferase 1 (DGAT1)

## Linked pathways
Glycolysis via Dihydroxyacetone phosphate

Pathway: De Novo Triacylglycerol Biosynthesis TG(20:0/20:1(11Z)/22:5(4Z,7Z,10Z,13Z,16Z)) (SMP0076210, PW077226)